Phosphatidylethanolamine Biosynthesis PE(22:4(7Z,10Z,13Z,16Z)/22:6(4Z,7Z,10Z,13Z,16Z,19Z)) (SMP0082656, PW083674)

Organism: Bos taurus
Category: Metabolite Pathway / Metabolic
Propagated by homology from SMP0015748

Reactions and transport:
1. PC(22:4(7Z,10Z,13Z,16Z)/22:6(4Z,7Z,10Z,13Z,16Z,19Z)) + L-Serine => PS(22:4(7Z,10Z,13Z,16Z)/22:6(4Z,7Z,10Z,13Z,16Z,19Z)) + Choline; enzyme: Phosphatidylserine synthase 1 (PTDSS1); EC 2.7.8.-
2. Transport: PS(22:4(7Z,10Z,13Z,16Z)/22:6(4Z,7Z,10Z,13Z,16Z,19Z)) [Endoplasmic Reticulum Membrane] => PS(22:4(7Z,10Z,13Z,16Z)/22:6(4Z,7Z,10Z,13Z,16Z,19Z)) [Mitochondrial Inner Membrane]
3. PS(22:4(7Z,10Z,13Z,16Z)/22:6(4Z,7Z,10Z,13Z,16Z,19Z)) => PE(22:4(7Z,10Z,13Z,16Z)/22:6(4Z,7Z,10Z,13Z,16Z,19Z)) + Carbon dioxide; enzyme: Phosphatidylserine decarboxylase proenzyme, mitochondrial (PISD)
4. Transport: PE(22:4(7Z,10Z,13Z,16Z)/22:6(4Z,7Z,10Z,13Z,16Z,19Z)) [Endoplasmic Reticulum Membrane] => PE(22:4(7Z,10Z,13Z,16Z)/22:6(4Z,7Z,10Z,13Z,16Z,19Z)) [Mitochondrial Inner Membrane]
5. Ethanolamine + Adenosine triphosphate => Adenosine diphosphate + Hydrogen Ion + O-Phosphoethanolamine; enzyme: Choline kinase alpha (CHKA); EC 2.7.1.82
6. Cytidine triphosphate + O-Phosphoethanolamine => CDP-Ethanolamine + Pyrophosphate; enzyme: Ethanolamine-phosphate cytidylyltransferase (PCYT2); EC 2.7.7.14
7. CDP-Ethanolamine + DG(22:4(7Z,10Z,13Z,16Z)/22:6(4Z,7Z,10Z,13Z,16Z,19Z)/0:0) => Cytidine monophosphate + PE(22:4(7Z,10Z,13Z,16Z)/22:6(4Z,7Z,10Z,13Z,16Z,19Z)); enzyme: Ethanolaminephosphotransferase 1 (SELENOI)

Linked pathways:
Phosphatidylcholine Biosynthesis via PC(22:4(7Z,10Z,13Z,16Z)/22:6(4Z,7Z,10Z,13Z,16Z,19Z))

Proteins:
Phosphatidylserine decarboxylase proenzyme, mitochondrial (PISD, Q58DH2); Ethanolamine-phosphate cytidylyltransferase (PCYT2, Q5EA75); Choline kinase alpha (CHKA, F1MI39); Phosphatidylserine synthase 1 (PTDSS1, Q2KHY9); Ethanolaminephosphotransferase 1 (SELENOI, Q17QM4)

Metabolites:
Adenosine diphosphate; Adenosine triphosphate; CDP-Ethanolamine; Carbon dioxide; Choline; Cytidine monophosphate; Cytidine triphosphate; DG(22:4(7Z,10Z,13Z,16Z)/22:6(4Z,7Z,10Z,13Z,16Z,19Z)/0:0); Ethanolamine; Hydrogen Ion; L-Serine; O-Phosphoethanolamine; PC(22:4(7Z,10Z,13Z,16Z)/22:6(4Z,7Z,10Z,13Z,16Z,19Z)); PE(22:4(7Z,10Z,13Z,16Z)/22:6(4Z,7Z,10Z,13Z,16Z,19Z)); PS(22:4(7Z,10Z,13Z,16Z)/22:6(4Z,7Z,10Z,13Z,16Z,19Z)); Pyrophosphate

Description:
Phosphatidylethanolamines (PE) are a class of phospholipids that incorporate a phosphoric acid headgroup into a diacylglycerol backbone. They are the second most abundant phospholipid in eukaryotic cell membranes, and contrary to phosphatidylcholine, it is concentrated with phosphatidylserine in the cell membrane's inner leaflet. In the visualization, all enzymes that are dark green in colour are membrane-localized. The first pathway synthesizes phosphatidylethanolamine from ethanolamine via the Kennedy pathway. First, the cytosol-localized enzyme choline/ethanolamine kinase catalyzes the conversion of choline into phosphocholine. Second, choline-phosphate cytidylyltransferase, localized to the endoplasmic reticulum membrane, catalyzes the conversion of phosphocholine to CDP-choline. Last, choline/ethanolaminephosphotransferase catalyzes phosphatidylcholine biosynthesis from CDP-choline. It requires either magnesium or manganese ions as cofactors. Phosphatidylethanolamine is also synthesized from phosphatidylserine at the mitochondrial inner membrane by phosphatidylserine decarboxylase. Phosphatidylserine, itself, is synthesized using a base-exchange reaction with phosphatidylcholine. This reaction is catalyzed by phosphatidylserine synthase which is located in the endoplasmic reticulum membrane.

References:
PMID 19393038, PMID 16305752, PMID 6859873